Glutathione metabolism in Lacticaseibacillus paracasei
Subsystem of Lactobacillus paracasei strain LC-Ikematsu (Tjmoutinho/Lactobacillus), a genome-scale metabolic model of Lacticaseibacillus paracasei. It holds 5 reactions and 6 genes.
The model file names no subsystems; reactions are grouped by the subsystem or pathway that their identifiers have in BiGG, VMH, KEGG or MetaCyc, so a group may be only a fragment of its pathway.

- H2O + Cys-Gly ⇌ Glycine + L-Cysteine in the cytosol. L-cysteinylglycine dipeptidase (EC 3.4.11.1, 3.4.11.2, 3.4.11.23), encoded by 1597__SBML_DOT5SBML_DOT__peg_._1860 or (1597__SBML_DOT5SBML_DOT__peg_._2021 or 1597__SBML_DOT5SBML_DOT__peg_._259).
- ATP + L-Glutamate + L-Cysteine → ADP + Phosphate + H+ + gamma-Glutamylcysteine in the cytosol. L-Glutamate:L-cysteine gamma-ligase (ADP-forming) (EC 6.3.2.2), encoded by 1597__SBML_DOT5SBML_DOT__peg_._2719.
- L-Glutamate + Cys-Gly → H2O + GSH in the cytosol. glutathione gamma-glutamylaminopeptidase (EC 2.3.2.2, 3.4.19.13), no gene assigned.
- H2O2 + 2 GSH → 2 H2O + Oxidized glutathione in the cytosol. Glutathione:hydrogen-peroxide oxidoreductase (EC 1.11.1.9), encoded by 1597__SBML_DOT5SBML_DOT__peg_._1885 or 1597__SBML_DOT5SBML_DOT__peg_._1885.
- 2 GSH + H2S2O3 ⇌ H+ + Sulfite + Oxidized glutathione + H2S in the cytosol. Thiosulfate:thiol sulfurtransferase (EC 2.8.1.3), encoded by 1597__SBML_DOT5SBML_DOT__peg_._1306.

Genes: 1597__SBML_DOT5SBML_DOT__peg_._2719, 1597__SBML_DOT5SBML_DOT__peg_._1860, 1597__SBML_DOT5SBML_DOT__peg_._2021, 1597__SBML_DOT5SBML_DOT__peg_._259, 1597__SBML_DOT5SBML_DOT__peg_._1885, 1597__SBML_DOT5SBML_DOT__peg_._1306